Microbial metabolism in diverse environments - Bradyrhizobium amphicarpaeae (part 1 of 3)
KEGG pathway brq01120
Organism: Bradyrhizobium amphicarpaeae (Prokaryotes > Bacteria > Alphaproteobacteria > Bradyrhizobium)
Genes are placed on KEGG's reference pathway by orthology. The organism may not use every step.
Class: Pathway map

Reductive pentose phosphate cycle (Calvin cycle) (module M00165, complete in this genome):
(1) CO2 + D-Ribulose 1,5-bisphosphate <=> 3-Phospho-D-glycerate. D-Ribulose 1,5-bisphosphate + CO2 + H2O <=> 2 3-Phospho-D-glycerate (R00024, EC 4.1.1.39). Catalysed by ribulose-bisphosphate carboxylase large chain: CIT40_07450; ribulose-bisphosphate carboxylase small chain: CIT40_07455.
(2) 3-Phospho-D-glycerate <=> 3-Phospho-D-glyceroyl phosphate. ATP + 3-Phospho-D-glycerate <=> ADP + 3-Phospho-D-glyceroyl phosphate (R01512, EC 2.7.2.3). Catalysed by phosphoglycerate kinase: CIT40_27460.
(3) 3-Phospho-D-glyceroyl phosphate <=> D-Glyceraldehyde 3-phosphate. D-Glyceraldehyde 3-phosphate + Orthophosphate + NAD+ <=> 3-Phospho-D-glyceroyl phosphate + NADH + H+ (R01061, EC 1.2.1.12). Catalysed by glyceraldehyde 3-phosphate dehydrogenase (phosphorylating): gap (CIT40_27455).
(4) D-Glyceraldehyde 3-phosphate <=> Glycerone phosphate (R01015, EC 5.3.1.1). Catalysed by triosephosphate isomerase (TIM): tpiA (CIT40_16490).
(5) D-Glyceraldehyde 3-phosphate + Glycerone phosphate <=> D-Fructose 1,6-bisphosphate. D-Fructose 1,6-bisphosphate <=> Glycerone phosphate + D-Glyceraldehyde 3-phosphate (R01068, EC 4.1.2.13). Catalysed by fructose-bisphosphate aldolase, class I: CIT40_27470; fructose-bisphosphate aldolase, class II: fba (CIT40_07445), fba (CIT40_27465).
(6) D-Fructose 1,6-bisphosphate <=> D-Fructose 6-phosphate. D-Fructose 1,6-bisphosphate + H2O <=> D-Fructose 6-phosphate + Orthophosphate (R00762, EC 3.1.3.11). Catalysed by fructose-1,6-bisphosphatase I: CIT40_07430; fructose-1,6-bisphosphatase II / sedoheptulose-1,7-bisphosphatase: glpX (CIT40_14375).
(7) D-Fructose 6-phosphate + D-Glyceraldehyde 3-phosphate <=> D-Erythrose 4-phosphate + D-Xylulose 5-phosphate (R01067, EC 2.2.1.1). Catalysed by transketolase: tkt (CIT40_07440), CIT40_19120, CIT40_19125, CIT40_21980, CIT40_21985, tkt (CIT40_27450).
(8) D-Erythrose 4-phosphate + Glycerone phosphate <=> Sedoheptulose 1,7-bisphosphate. Sedoheptulose 1,7-bisphosphate <=> Glycerone phosphate + D-Erythrose 4-phosphate (R01829, EC 4.1.2.13). Catalysed by fructose-bisphosphate aldolase, class I: CIT40_27470; fructose-bisphosphate aldolase, class II: fba.
(9) From the product of step 7: D-Erythrose 4-phosphate + D-Fructose 6-phosphate <=> Sedoheptulose 7-phosphate + D-Glyceraldehyde 3-phosphate. Sedoheptulose 7-phosphate + D-Glyceraldehyde 3-phosphate <=> D-Erythrose 4-phosphate + D-Fructose 6-phosphate (R08575, EC 2.2.1.2). Catalysed by transaldolase / glucose-6-phosphate isomerase: CIT40_25625.
(10) From the product of step 8: Sedoheptulose 1,7-bisphosphate <=> Sedoheptulose 7-phosphate. Sedoheptulose 1,7-bisphosphate + H2O <=> Sedoheptulose 7-phosphate + Orthophosphate (R01845, EC 3.1.3.11, 3.1.3.37). Catalysed by fructose-1,6-bisphosphatase II / sedoheptulose-1,7-bisphosphatase: glpX.
(11) Sedoheptulose 7-phosphate + D-Glyceraldehyde 3-phosphate <=> D-Ribose 5-phosphate + D-Xylulose 5-phosphate (R01641, EC 2.2.1.1). Catalysed by transketolase: tkt, CIT40_19120, CIT40_19125, CIT40_21980, CIT40_21985.
(12) D-Ribose 5-phosphate <=> D-Ribulose 5-phosphate (R01056, EC 5.3.1.6). Catalysed by ribose 5-phosphate isomerase A: rpiA (CIT40_11625); ribose 5-phosphate isomerase B: rpiB (CIT40_13010).
(13) From the product of step 11: D-Xylulose 5-phosphate <=> D-Ribulose 5-phosphate. D-Ribulose 5-phosphate <=> D-Xylulose 5-phosphate (R01529, EC 5.1.3.1). Catalysed by ribulose-phosphate 3-epimerase: rpe (CIT40_07465), rpe (CIT40_20420).
(14) D-Ribulose 5-phosphate <=> D-Ribulose 1,5-bisphosphate. ATP + D-Ribulose 5-phosphate <=> ADP + D-Ribulose 1,5-bisphosphate (R01523, EC 2.7.1.19). Catalysed by phosphoribulokinase: CIT40_07435.

Pentose phosphate pathway (Pentose phosphate cycle) (module M00004, complete in this genome):
(1) beta-D-Glucose 6-phosphate <=> D-Glucono-1,5-lactone 6-phosphate. beta-D-Glucose 6-phosphate + NADP+ <=> D-Glucono-1,5-lactone 6-phosphate + NADPH + H+ (R02736, EC 1.1.1.363, 1.1.1.49). Catalysed by glucose-6-phosphate 1-dehydrogenase: zwf (CIT40_25635). Alternatively: beta-D-Glucose 6-phosphate + NAD+ <=> D-Glucono-1,5-lactone 6-phosphate + NADH + H+ (R10907, EC 1.1.1.363). Catalysed by glucose-6-phosphate 1-dehydrogenase: zwf.
(2) D-Glucono-1,5-lactone 6-phosphate <=> 6-Phospho-D-gluconate. D-Glucono-1,5-lactone 6-phosphate + H2O <=> 6-Phospho-D-gluconate (R02035, EC 3.1.1.31). Catalysed by 6-phosphogluconolactonase: pgl (CIT40_25640); 6-phosphogluconolactonase: CIT40_00520.
(3) 6-Phospho-D-gluconate <=> D-Ribulose 5-phosphate. 6-Phospho-D-gluconate + NADP+ <=> D-Ribulose 5-phosphate + CO2 + NADPH + H+ (R01528, EC 1.1.1.44). Catalysed by 6-phosphogluconate dehydrogenase: gnd (CIT40_25630). Alternatively: 6-Phospho-D-gluconate + NAD+ <=> D-Ribulose 5-phosphate + CO2 + NADH + H+ (R10221, EC 1.1.1.343). Catalysed by 6-phosphogluconate dehydrogenase: gnd.
(4) D-Ribulose 5-phosphate <=> D-Xylulose 5-phosphate. Reaction R01529 (rpe), as in step 13 of module M00165.
(5) From the product of step 3: D-Ribulose 5-phosphate <=> D-Ribose 5-phosphate. Reaction R01056 (rpiA, rpiB), as in step 12 of module M00165.
(6) D-Ribose 5-phosphate + D-Xylulose 5-phosphate <=> Sedoheptulose 7-phosphate + D-Glyceraldehyde 3-phosphate. Reaction R01641 (tkt, CIT40_19120, CIT40_19125, CIT40_21980, CIT40_21985), as in step 11 of module M00165.
(7) Sedoheptulose 7-phosphate + D-Glyceraldehyde 3-phosphate <=> D-Erythrose 4-phosphate + D-Fructose 6-phosphate. Reaction R08575 (CIT40_25625), as in step 9 of module M00165.
(8) D-Erythrose 4-phosphate + D-Xylulose 5-phosphate <=> D-Fructose 6-phosphate + D-Glyceraldehyde 3-phosphate. Reaction R01067 (tkt, CIT40_19120, CIT40_19125, CIT40_21980, CIT40_21985), as in step 7 of module M00165.
(9) D-Fructose 6-phosphate <=> alpha-D-Glucose 6-phosphate. alpha-D-Glucose 6-phosphate <=> D-Fructose 6-phosphate (R13199, EC 5.3.1.9). Catalysed by transaldolase / glucose-6-phosphate isomerase: CIT40_25625.
(10) alpha-D-Glucose 6-phosphate <=> beta-D-Glucose 6-phosphate (R02739, EC 5.3.1.9). Catalysed by transaldolase / glucose-6-phosphate isomerase: CIT40_25625.

Assimilatory sulfate reduction, sulfate => H2S (module M00176, complete in this genome):
(1) Sulfate <=> Adenylyl sulfate. ATP + Sulfate <=> Diphosphate + Adenylyl sulfate (R00529, EC 2.7.7.4). Catalysed by bifunctional enzyme CysN/CysC: cysC (CIT40_27720); sulfate adenylyltransferase subunit 2: cysD (CIT40_27715).
(2) Adenylyl sulfate <=> 3'-Phosphoadenylyl sulfate. ATP + Adenylyl sulfate <=> ADP + 3'-Phosphoadenylyl sulfate (R00509, EC 2.7.1.25). Catalysed by bifunctional enzyme CysN/CysC: cysC.
(3) 3'-Phosphoadenylyl sulfate <=> Sulfite. Thioredoxin + 3'-Phosphoadenylyl sulfate <=> Thioredoxin disulfide + Sulfite + Adenosine 3',5'-bisphosphate (R02021, EC 1.8.4.8). Catalysed by phosphoadenosine phosphosulfate reductase: CIT40_27690.
(4) Sulfite <=> Hydrogen sulfide. Hydrogen sulfide + 3 NADP+ + 3 H2O <=> Sulfite + 3 NADPH + 3 H+ (R00858, EC 1.8.1.2). Catalysed by sulfite reductase (NADPH) flavoprotein alpha-component: CIT40_15610; sulfite reductase (NADPH) hemoprotein beta-component: CIT40_27700.

Assimilatory nitrate reduction, nitrate => ammonia (module M00531, complete in this genome):
(1) Nitrate <=> Nitrite. Nitrite + Acceptor + H2O <=> Nitrate + Reduced acceptor (R00798, EC 1.7.99.-). Catalysed by assimilatory nitrate reductase catalytic subunit: CIT40_08555; nitrate reductase (cytochrome): napA (CIT40_26460); nitrate reductase (cytochrome), electron transfer subunit: CIT40_26465.
(2) Nitrite <=> Ammonia. Ammonia + 2 H2O + 6 Oxidized ferredoxin <=> Nitrite + 6 Reduced ferredoxin + 6 H+ (R00790, EC 1.7.7.1). Catalysed by ferredoxin-nitrite reductase: CIT40_15615. Alternatively: Ammonia + 3 NAD+ + 2 H2O <=> Nitrite + 3 NADH + 3 H+ (R00787, EC 1.7.1.4). Catalysed by nitrite reductase [NAD(P)H] large subunit: CIT40_08550. Alternatively: Ammonia + 3 NADP+ + 2 H2O <=> Nitrite + 3 NADPH + 3 H+ (R00789, EC 1.7.1.4). Catalysed by nitrite reductase [NAD(P)H] large subunit: CIT40_08550.

CAM (Crassulacean acid metabolism), dark (module M00168, complete in this genome):
(1) Phosphoenolpyruvate + CO2 <=> Oxaloacetate. Orthophosphate + Oxaloacetate <=> H2O + Phosphoenolpyruvate + CO2 (R00345, EC 4.1.1.31). Catalysed by phosphoenolpyruvate carboxylase: ppc (CIT40_09255).
(2) Oxaloacetate <=> (S)-Malate. (S)-Malate + NAD+ <=> Oxaloacetate + NADH + H+ (R00342, EC 1.1.1.37). Catalysed by malate dehydrogenase: mdh (CIT40_00130).

CAM (Crassulacean acid metabolism), light (module M00169, complete in this genome):
(1) (S)-Malate <=> Pyruvate + CO2. (S)-Malate + NADP+ <=> Pyruvate + CO2 + NADPH + H+ (R00216, EC 1.1.1.40). Catalysed by malate dehydrogenase (oxaloacetate-decarboxylating)(NADP+): CIT40_13425, CIT40_24205.
(2) Pyruvate <=> Phosphoenolpyruvate. ATP + Pyruvate + Orthophosphate <=> AMP + Phosphoenolpyruvate + Diphosphate (R00206, EC 2.7.9.1). Catalysed by pyruvate, orthophosphate dikinase: CIT40_07060, ppdK (CIT40_07185).

3-Hydroxypropionate bi-cycle (module M00376, partly present):
(1) Acetyl-CoA <=> Malonyl-CoA. ATP + Acetyl-CoA + HCO3- <=> ADP + Orthophosphate + Malonyl-CoA (R00742, EC 6.4.1.2). Catalysed by acetyl-CoA carboxylase, biotin carboxylase subunit: accC (CIT40_14055); acetyl-CoA carboxylase carboxyl transferase subunit alpha: CIT40_01445; acetyl-CoA carboxylase carboxyl transferase subunit beta: accD (CIT40_31690); acetyl-CoA carboxylase biotin carboxyl carrier protein: accB (CIT40_14060).
(2) Malonyl-CoA <=> 3-Oxopropanoate. Reaction R00740. No gene is listed for this step.
(3) 3-Oxopropanoate <=> 3-Hydroxypropanoate. Reaction R09289. No gene is listed for this step.
(4) 3-Hydroxypropanoate <=> 3-Hydroxypropionyl-CoA. Reaction R09286. No gene is listed for this step.
(5) 3-Hydroxypropionyl-CoA <=> Propenoyl-CoA. 3-Hydroxypropionyl-CoA <=> Propenoyl-CoA + H2O (R03045, EC 4.2.1.17). Catalysed by enoyl-CoA hydratase: CIT40_09675; 3-hydroxyacyl-CoA dehydrogenase / enoyl-CoA hydratase / 3-hydroxybutyryl-CoA epimerase: CIT40_02195, CIT40_06620.
(6) Propenoyl-CoA <=> Propanoyl-CoA. Propanoyl-CoA + NADP+ <=> Propenoyl-CoA + NADPH + H+ (R00919, EC 1.3.1.-). Catalysed by acrylyl-CoA reductase (NADPH): CIT40_07215.
(7) Propanoyl-CoA <=> (S)-Methylmalonyl-CoA. ATP + Propanoyl-CoA + HCO3- <=> ADP + Orthophosphate + (S)-Methylmalonyl-CoA (R01859, EC 6.4.1.3). Catalysed by propionyl-CoA carboxylase alpha subunit: CIT40_18370; propionyl-CoA carboxylase beta subunit: CIT40_18775.
(8) (S)-Methylmalonyl-CoA <=> (R)-Methylmalonyl-CoA. (R)-Methylmalonyl-CoA <=> (S)-Methylmalonyl-CoA (R02765, EC 5.1.99.1). Catalysed by methylmalonyl-CoA/ethylmalonyl-CoA epimerase: mce (CIT40_16900).
(9) (R)-Methylmalonyl-CoA <=> Succinyl-CoA (R00833, EC 5.4.99.2). Catalysed by methylmalonyl-CoA mutase: scpA (CIT40_09770), CIT40_09780.
(10) Succinyl-CoA <=> Succinate. Reaction R00406. No gene is listed for this step.
(11) Succinate <=> Fumarate. Quinone + Succinate <=> Hydroquinone + Fumarate (R02164, EC 1.3.5.1). Catalysed by succinate dehydrogenase flavoprotein subunit: sdhA (CIT40_32885); succinate dehydrogenase iron-sulfur subunit: CIT40_32880; succinate dehydrogenase cytochrome b subunit: sdhC (CIT40_32895); succinate dehydrogenase membrane anchor subunit: sdhD (CIT40_32890).
(12) Fumarate <=> (S)-Malate. (S)-Malate <=> Fumarate + H2O (R01082, EC 4.2.1.2). Catalysed by fumarate hydratase, class I: CIT40_21010; fumarate hydratase, class II: fumC (CIT40_24445).
(13) (S)-Malate <=> L-Malyl-CoA. Reaction R00406. No gene is listed for this step.
(14) L-Malyl-CoA <=> Acetyl-CoA + Glyoxylate (R00473, EC 4.1.3.24). Catalysed by malyl-CoA/(S)-citramalyl-CoA lyase: CIT40_04560.
(15) From the product of step 6: Propanoyl-CoA <=> L-erythro-3-Methylmalyl-CoA. Propanoyl-CoA + Glyoxylate <=> L-erythro-3-Methylmalyl-CoA (R00934, EC 4.1.3.24). Catalysed by malyl-CoA/(S)-citramalyl-CoA lyase: CIT40_04560.
(16) L-erythro-3-Methylmalyl-CoA <=> 2-Methylfumaryl-CoA. Reaction R05076. No gene is listed for this step.
(17) 2-Methylfumaryl-CoA <=> 3-Methylfumaryl-CoA. Reaction R09283. No gene is listed for this step.
(18) 3-Methylfumaryl-CoA <=> (3S)-Citramalyl-CoA. 3-Methylfumaryl-CoA + H2O <=> (3S)-Citramalyl-CoA (R09282, EC 4.2.1.153). Catalysed by 3-methylfumaryl-CoA hydratase: CIT40_05115.
(19) (3S)-Citramalyl-CoA <=> Acetyl-CoA + Pyruvate (R00237, EC 4.1.3.25). Catalysed by malyl-CoA/(S)-citramalyl-CoA lyase: CIT40_04560.

Reductive citrate cycle (Arnon-Buchanan cycle) (module M00173, partly present):
(1) Acetyl-CoA <=> Pyruvate. 2 Reduced ferredoxin + Acetyl-CoA + CO2 + 2 H+ <=> 2 Oxidized ferredoxin + Pyruvate + CoA (R01196, EC 1.2.7.11). Catalysed by 2-oxoglutarate/2-oxoacid ferredoxin oxidoreductase subunit alpha: CIT40_25560; 2-oxoglutarate/2-oxoacid ferredoxin oxidoreductase subunit beta: CIT40_25570.
(2) Pyruvate <=> Phosphoenolpyruvate. Reaction R00206 (CIT40_07060, ppdK), as in step 2 of module M00169.
(3) Phosphoenolpyruvate <=> Oxaloacetate. Reaction R00345 (ppc), as in step 1 of module M00168.
(4) Oxaloacetate <=> (S)-Malate. Reaction R00342 (mdh), as in step 2 of module M00168.
(5) (S)-Malate <=> Fumarate. Reaction R01082 (CIT40_21010, fumC), as in step 12 of module M00376.
(6) Fumarate <=> Succinate. Reaction R02164 (sdhA, CIT40_32880, sdhC, sdhD), as in step 11 of module M00376.
(7) Succinate <=> Succinyl-CoA. ATP + Succinate + CoA <=> ADP + Orthophosphate + Succinyl-CoA (R00405, EC 6.2.1.5). Catalysed by succinyl-CoA synthetase alpha subunit: sucD (CIT40_00150); succinyl-CoA synthetase beta subunit: sucC (CIT40_00135).
(8) Succinyl-CoA <=> 2-Oxoglutarate. 2 Reduced ferredoxin + Succinyl-CoA + CO2 + 2 H+ <=> 2 Oxidized ferredoxin + 2-Oxoglutarate + CoA (R01197, EC 1.2.7.11, 1.2.7.3). Catalysed by 2-oxoglutarate/2-oxoacid ferredoxin oxidoreductase subunit alpha: CIT40_25560; 2-oxoglutarate/2-oxoacid ferredoxin oxidoreductase subunit beta: CIT40_25570.
(9) 2-Oxoglutarate <=> Isocitrate. Isocitrate + NADP+ <=> 2-Oxoglutarate + CO2 + NADPH + H+ (R00267, EC 1.1.1.42). Catalysed by isocitrate dehydrogenase: CIT40_20755.
(10) Isocitrate <=> cis-Aconitate. Isocitrate <=> cis-Aconitate + H2O (R01900, EC 4.2.1.3). Catalysed by aconitate hydratase: acnA (CIT40_00075).
(11) cis-Aconitate <=> Citrate. Citrate <=> cis-Aconitate + H2O (R01325, EC 4.2.1.3). Catalysed by aconitate hydratase: acnA.
(12) Citrate <=> (3S)-Citryl-CoA. Reaction R01322. No gene is listed for this step.
(13) (3S)-Citryl-CoA <=> Oxaloacetate + Acetyl-CoA. Reaction R00354. No gene is listed for this step.

Formaldehyde assimilation, serine pathway (module M00346, partly present):
(1) Glycine <=> L-Serine. 5,10-Methylenetetrahydrofolate + Glycine + H2O <=> Tetrahydrofolate + L-Serine (R00945, EC 2.1.2.1). Catalysed by glycine hydroxymethyltransferase: glyA (CIT40_17450).
(2) L-Serine <=> Hydroxypyruvate. L-Serine + Glyoxylate <=> Hydroxypyruvate + Glycine (R00588, EC 2.6.1.45). Catalysed by alanine-glyoxylate transaminase / serine-glyoxylate transaminase / serine-pyruvate transaminase: CIT40_00485, CIT40_22195.
(3) Hydroxypyruvate <=> D-Glycerate. D-Glycerate + NAD+ <=> Hydroxypyruvate + NADH + H+ (R01388, EC 1.1.1.26, 1.1.1.81). Catalysed by glyoxylate reductase: CIT40_31570; glyoxylate/hydroxypyruvate reductase: CIT40_25385, CIT40_27145.
(4) D-Glycerate <=> 2-Phospho-D-glycerate. D-Glycerate + ATP <=> 2-Phospho-D-glycerate + ADP (R08572, EC 2.7.1.165). Catalysed by glycerate 2-kinase: CIT40_28110.
(5) 2-Phospho-D-glycerate <=> Phosphoenolpyruvate. 2-Phospho-D-glycerate <=> Phosphoenolpyruvate + H2O (R00658, EC 4.2.1.11). Catalysed by enolase 1/2/3: eno (CIT40_16445).
(6) Phosphoenolpyruvate <=> Oxaloacetate. Reaction R00345 (ppc), as in step 1 of module M00168.
(7) Oxaloacetate <=> (S)-Malate. Reaction R00342 (mdh), as in step 2 of module M00168.
(8) (S)-Malate <=> L-Malyl-CoA. Reaction R01256. No gene is listed for this step.
(9) L-Malyl-CoA <=> Glyoxylate. Reaction R00473 (CIT40_04560), as in step 14 of module M00376.
(10) Glyoxylate <=> Glycine. Reaction R00588 (CIT40_00485, CIT40_22195), as in step 2 of module M00346.

Ethylmalonyl pathway (module M00373, partly present):
(1) Acetyl-CoA <=> Acetoacetyl-CoA. 2 Acetyl-CoA <=> CoA + Acetoacetyl-CoA (R00238, EC 2.3.1.16, 2.3.1.9). Catalysed by acetyl-CoA C-acetyltransferase: CIT40_01215, CIT40_02185, CIT40_02960, CIT40_04505, CIT40_06615, CIT40_09155, CIT40_12350, CIT40_12430, CIT40_18680, CIT40_23070, CIT40_28055.
(2) Acetoacetyl-CoA <=> (R)-3-Hydroxybutanoyl-CoA. (R)-3-Hydroxybutanoyl-CoA + NADP+ <=> Acetoacetyl-CoA + NADPH + H+ (R01977, EC 1.1.1.36). Catalysed by acetoacetyl-CoA reductase: phbB (CIT40_01220).
(3) (R)-3-Hydroxybutanoyl-CoA <=> Crotonoyl-CoA. Reaction R03027. No gene is listed for this step.
(4) Crotonoyl-CoA <=> (2S)-Ethylmalonyl-CoA. Reaction R09291. No gene is listed for this step.
(5) (2S)-Ethylmalonyl-CoA <=> (2R)-Ethylmalonyl-CoA (R09979, EC 5.1.99.1). Catalysed by methylmalonyl-CoA/ethylmalonyl-CoA epimerase: mce.
(6) (2R)-Ethylmalonyl-CoA <=> (2S)-Methylsuccinyl-CoA. Reaction R09292. No gene is listed for this step.
(7) (2S)-Methylsuccinyl-CoA <=> 2-Methylfumaryl-CoA. Reaction R09293. No gene is listed for this step.
(8) 2-Methylfumaryl-CoA <=> L-erythro-3-Methylmalyl-CoA. Reaction R05076. No gene is listed for this step.
(9) L-erythro-3-Methylmalyl-CoA <=> Propanoyl-CoA + Glyoxylate. Reaction R00934 (CIT40_04560), as in step 15 of module M00376.
(10) Glyoxylate <=> L-Malyl-CoA. Reaction R00473 (CIT40_04560), as in step 14 of module M00376.
(11) L-Malyl-CoA <=> (S)-Malate. Reaction R10612. No gene is listed for this step.
(12) From the product of step 9: Propanoyl-CoA <=> (S)-Methylmalonyl-CoA. Reaction R01859 (CIT40_18370, CIT40_18775), as in step 7 of module M00376.
(13) (S)-Methylmalonyl-CoA <=> (R)-Methylmalonyl-CoA. Reaction R02765 (mce), as in step 8 of module M00376.
(14) (R)-Methylmalonyl-CoA <=> Succinyl-CoA. Reaction R00833 (scpA, CIT40_09780), as in step 9 of module M00376.

Phenylacetate degradation, phenylaxetate => acetyl-CoA/succinyl-CoA (module M00878, partly present):
(1) Phenylacetic acid <=> Phenylacetyl-CoA. ATP + Phenylacetic acid + CoA <=> AMP + Diphosphate + Phenylacetyl-CoA (R02539, EC 6.2.1.30). Catalysed by phenylacetate-CoA ligase: paaK (CIT40_08965).
(2) Phenylacetyl-CoA <=> 2-(1,2-Epoxy-1,2-dihydrophenyl)acetyl-CoA. Phenylacetyl-CoA + Oxygen + NADPH + H+ <=> 2-(1,2-Epoxy-1,2-dihydrophenyl)acetyl-CoA + H2O + NADP+ (R09838, EC 1.14.13.149). Catalysed by ring-1,2-phenylacetyl-CoA epoxidase subunit PaaA: paaA (CIT40_08935); ring-1,2-phenylacetyl-CoA epoxidase subunit PaaB: paaB (CIT40_08940); ring-1,2-phenylacetyl-CoA epoxidase subunit PaaC: paaC (CIT40_08945); ring-1,2-phenylacetyl-CoA epoxidase subunit PaaD: paaD (CIT40_08950); ring-1,2-phenylacetyl-CoA epoxidase subunit PaaE: paaE (CIT40_08955).
(3) 2-(1,2-Epoxy-1,2-dihydrophenyl)acetyl-CoA <=> 2-Oxepin-2(3H)-ylideneacetyl-CoA (R09837, EC 5.3.3.18). Catalysed by 2-(1,2-epoxy-1,2-dihydrophenyl)acetyl-CoA isomerase: CIT40_01670, CIT40_05490, CIT40_09195, CIT40_29410.
(4) 2-Oxepin-2(3H)-ylideneacetyl-CoA <=> 3-Oxo-5,6-dehydrosuberyl-CoA semialdehyde. Reaction R09836. No gene is listed for this step.
(5) 3-Oxo-5,6-dehydrosuberyl-CoA semialdehyde <=> 3-Oxo-5,6-dehydrosuberyl-CoA. Reaction R09820. No gene is listed for this step.
(6) 3-Oxo-5,6-dehydrosuberyl-CoA <=> 5-Carboxy-2-pentenoyl-CoA. 3-Oxo-5,6-dehydrosuberyl-CoA + CoA <=> 5-Carboxy-2-pentenoyl-CoA + Acetyl-CoA (R09839, EC 2.3.1.223). Catalysed by 2-(1,2-epoxy-1,2-dihydrophenyl)acetyl-CoA isomerase: CIT40_01670, CIT40_05490, CIT40_09195, CIT40_29410.
(7) 5-Carboxy-2-pentenoyl-CoA <=> (3S)-3-Hydroxyadipyl-CoA. 5-Carboxy-2-pentenoyl-CoA + H2O <=> (3S)-3-Hydroxyadipyl-CoA (R06942, EC 4.2.1.17). Catalysed by enoyl-CoA hydratase: CIT40_09675; 3-hydroxyacyl-CoA dehydrogenase / enoyl-CoA hydratase / 3-hydroxybutyryl-CoA epimerase: CIT40_02195, CIT40_06620.
(8) (3S)-3-Hydroxyadipyl-CoA <=> 3-Oxoadipyl-CoA. (3S)-3-Hydroxyadipyl-CoA + NAD+ <=> 3-Oxoadipyl-CoA + NADH + H+ (R06941, EC 1.1.1.157, 1.1.1.35). Catalysed by 3-hydroxybutyryl-CoA dehydrogenase: CIT40_02735, CIT40_22415, CIT40_23290; 3-hydroxyacyl-CoA dehydrogenase / enoyl-CoA hydratase / 3-hydroxybutyryl-CoA epimerase: CIT40_02195, CIT40_06620.
(9) 3-Oxoadipyl-CoA <=> Succinyl-CoA. Succinyl-CoA + Acetyl-CoA <=> CoA + 3-Oxoadipyl-CoA (R00829, EC 2.3.1.16, 2.3.1.174). Catalysed by acetyl-CoA acyltransferase: CIT40_02960, CIT40_04505, CIT40_28055; 3-oxoadipyl-CoA thiolase: pcaF (CIT40_30890).

Semi-phosphorylative Entner-Doudoroff pathway, gluconate => glycerate-3P (module M00308, partly present):
(1) D-Gluconic acid <=> 2-Dehydro-3-deoxy-D-gluconate. Reaction R01538. No gene is listed for this step.
(2) 2-Dehydro-3-deoxy-D-gluconate <=> 2-Dehydro-3-deoxy-6-phospho-D-gluconate. ATP + 2-Dehydro-3-deoxy-D-gluconate <=> ADP + 2-Dehydro-3-deoxy-6-phospho-D-gluconate (R01541, EC 2.7.1.45). Catalysed by 2-dehydro-3-deoxygluconokinase: CIT40_12340.
(3) 2-Dehydro-3-deoxy-6-phospho-D-gluconate <=> D-Glyceraldehyde 3-phosphate + Pyruvate (R05605, EC 4.1.2.14). Catalysed by 2-dehydro-3-deoxyphosphogluconate aldolase / (4S)-4-hydroxy-2-oxoglutarate aldolase: eda (CIT40_12345).
(4) D-Glyceraldehyde 3-phosphate <=> 3-Phospho-D-glyceroyl phosphate. Reaction R01061 (gap), as in step 3 of module M00165.
(5) 3-Phospho-D-glyceroyl phosphate <=> 3-Phospho-D-glycerate. Reaction R01512 (CIT40_27460), as in step 2 of module M00165.

Denitrification, nitrate => nitrogen (module M00529, partly present):
(1) Nitrate <=> Nitrite. Reaction R00798 (CIT40_08555, napA, CIT40_26465), as in step 1 of module M00531.
Alternative to step 1: Nitrate => Nitrite. 2 Ferrocytochrome + Nitrate <=> 2 Ferricytochrome + Nitrite + H2O (R03071, EC 1.9.6.1). Catalysed by nitrate reductase (cytochrome): napA.
(2) Nitrite <=> Nitric oxide. Nitric oxide + H2O + Ferricytochrome c <=> Nitrite + Ferrocytochrome c + H+ (R00783, EC 1.7.2.1). Catalysed by nitrite reductase (NO-forming): nirK (CIT40_26725). Alternatively: Nitric oxide + H2O + Oxidized azurin <=> Nitrite + Reduced azurin + H+ (R00785, EC 1.7.2.1). Catalysed by nitrite reductase (NO-forming): nirK.
(3) Nitric oxide <=> Nitrous oxide. Reaction R00294. No gene is listed for this step.
(4) Nitrous oxide <=> Nitrogen. Reaction R02804. No gene is listed for this step.

Homoprotocatechuate degradation, homoprotocatechuate => 2-oxohept-3-enedioate (module M00533, partly present):
(1) 3,4-Dihydroxyphenylacetate <=> 2-Hydroxy-5-carboxymethylmuconate semialdehyde. 3,4-Dihydroxyphenylacetate + Oxygen <=> 2-Hydroxy-5-carboxymethylmuconate semialdehyde (R03303, EC 1.13.11.15). Catalysed by 3,4-dihydroxyphenylacetate 2,3-dioxygenase: hpaD (CIT40_07650).
(2) 2-Hydroxy-5-carboxymethylmuconate semialdehyde <=> 5-Carboxymethyl-2-hydroxymuconate. 2-Hydroxy-5-carboxymethylmuconate semialdehyde + NAD+ + H2O <=> 5-Carboxymethyl-2-hydroxymuconate + NADH + H+ (R04418, EC 1.2.1.60). Catalysed by 5-carboxymethyl-2-hydroxymuconic-semialdehyde dehydrogenase: hpaE (CIT40_09320).
(3) 5-Carboxymethyl-2-hydroxymuconate <=> 5-Carboxy-2-oxohept-3-enedioate (R04379, EC 5.3.3.10). Catalysed by 5-carboxymethyl-2-hydroxymuconate isomerase: CIT40_09325.
(4) 5-Carboxy-2-oxohept-3-enedioate <=> 2-Hydroxyhepta-2,4-dienedioate. Reaction R04380. No gene is listed for this step.
(5) 2-Hydroxyhepta-2,4-dienedioate <=> 2-Oxohept-3-enedioate. Reaction R04134. No gene is listed for this step.

Nicotinate degradation, nicotinate => fumarate (module M00622, partly present):
(1) Nicotinate <=> 6-Hydroxynicotinate. Nicotinate + H2O + 2 Ferricytochrome <=> 6-Hydroxynicotinate + 2 Ferrocytochrome + 2 H+ (R09473, EC 1.17.2.1). Catalysed by nicotinate dehydrogenase subunit A: CIT40_11905, CIT40_22230; nicotinate dehydrogenase subunit B: CIT40_11900.
(2) 6-Hydroxynicotinate <=> 2,5-Dihydroxypyridine. Reaction R08764. No gene is listed for this step.
(3) 2,5-Dihydroxypyridine <=> N-Formylmaleamic acid. 2,5-Dihydroxypyridine + Oxygen <=> N-Formylmaleamic acid (R09125, EC 1.13.11.9). Catalysed by 2,5-dihydroxypyridine 5,6-dioxygenase: CIT40_22420.
(4) N-Formylmaleamic acid <=> Maleamate. Reaction R09126. No gene is listed for this step.
(5) Maleamate <=> Maleic acid. Reaction R03540. No gene is listed for this step.
(6) Maleic acid <=> Fumarate (R01087, EC 5.2.1.1). Catalysed by maleate isomerase: CIT40_11385.

Dimethylsulfoniopropionate (DMSP) degradation, demethylation pathway, DMSP => methanethiol (module M00990, partly present):
(1) S,S-Dimethyl-beta-propiothetin <=> 3-(Methylthio)propanoate. Reaction R10333. No gene is listed for this step.
(2) 3-(Methylthio)propanoate <=> 3-(Methylthio)propanoyl-CoA. ATP + 3-(Methylthio)propanoate + CoA <=> AMP + Diphosphate + 3-(Methylthio)propanoyl-CoA (R10820, EC 6.2.1.44). Catalysed by 3-(methylthio)propionyl---CoA ligase: CIT40_07690, CIT40_12055, CIT40_15285.
(3) 3-(Methylthio)propanoyl-CoA <=> 3-(Methylthio)acryloyl-CoA. 3-(Methylthio)propanoyl-CoA + Acceptor <=> 3-(Methylthio)acryloyl-CoA + Reduced acceptor (R11130, EC 1.3.99.41). Catalysed by 3-(methylsulfanyl)propanoyl-CoA dehydrogenase: CIT40_02180, CIT40_07860.
(4) 3-(Methylthio)acryloyl-CoA <=> Methanethiol + Acetaldehyde. 3-(Methylthio)acryloyl-CoA + 2 H2O <=> Acetaldehyde + Methanethiol + CoA + CO2 (R10936, EC 4.2.1.155). Catalysed by (methylthio)acryloyl-CoA hydratase: CIT40_28175.

Catechol ortho-cleavage, catechol => 3-oxoadipate (module M00568, partly present):
(1) Catechol <=> cis,cis-Muconate. Reaction R00817. No gene is listed for this step.
(2) cis,cis-Muconate <=> (S)-5-Oxo-2,5-dihydrofuran-2-acetate (R06989, EC 5.5.1.1). Catalysed by muconate cycloisomerase: CIT40_29575.
(3) (S)-5-Oxo-2,5-dihydrofuran-2-acetate <=> 2-Oxo-2,3-dihydrofuran-5-acetate. Reaction R06990. No gene is listed for this step.
(4) 2-Oxo-2,3-dihydrofuran-5-acetate <=> 3-Oxoadipate. 2-Oxo-2,3-dihydrofuran-5-acetate + H2O <=> 3-Oxoadipate (R02991, EC 3.1.1.24). Catalysed by 3-oxoadipate enol-lactonase: CIT40_12165, pcaD (CIT40_20350).

Further reactions:
Crotonoyl-CoA <=> (S)-3-Hydroxybutanoyl-CoA. (S)-3-Hydroxybutanoyl-CoA <=> Crotonoyl-CoA + H2O (R03026, EC 4.2.1.17). Catalysed by enoyl-CoA hydratase: CIT40_09675; 3-hydroxyacyl-CoA dehydrogenase / enoyl-CoA hydratase / 3-hydroxybutyryl-CoA epimerase: CIT40_02195, CIT40_06620.
(S)-3-Hydroxybutanoyl-CoA <=> Acetoacetyl-CoA. (S)-3-Hydroxybutanoyl-CoA + NAD+ <=> Acetoacetyl-CoA + NADH + H+ (R01975, EC 1.1.1.35). Catalysed by 3-hydroxyacyl-CoA dehydrogenase / enoyl-CoA hydratase / 3-hydroxybutyryl-CoA epimerase: CIT40_02195, CIT40_06620; 3-hydroxyacyl-CoA dehydrogenase: CIT40_28065.
Catechol <=> 2-Hydroxymuconate semialdehyde. Catechol + Oxygen <=> 2-Hydroxymuconate semialdehyde (R00816, EC 1.13.11.2). Catalysed by catechol 2,3-dioxygenase: CIT40_30360.
2-Hydroxymuconate <=> gamma-Oxalocrotonate (R03966, EC 5.3.2.6). Catalysed by 4-oxalocrotonate tautomerase: CIT40_04185, CIT40_12790, CIT40_17140, CIT40_18345.
4-Methylcatechol <=> 2-Hydroxy-5-methyl-cis,cis-muconic semialdehyde. 4-Methylcatechol + Oxygen <=> 2-Hydroxy-5-methyl-cis,cis-muconic semialdehyde (R05295, EC 1.13.11.2). Catalysed by catechol 2,3-dioxygenase: CIT40_30360.
2-Hydroxy-5-methyl-cis,cis-muconate <=> 2-Oxo-5-methyl-cis-muconate (R05389, EC 5.3.2.6). Catalysed by 4-oxalocrotonate tautomerase: CIT40_04185, CIT40_12790, CIT40_17140, CIT40_18345.
Oxaloacetate + Acetyl-CoA <=> Citrate. Citrate + CoA <=> Acetyl-CoA + H2O + Oxaloacetate (R00351, EC 2.3.3.1). Catalysed by citrate synthase: CIT40_01490, CIT40_01495, gltA (CIT40_16590).
Isocitrate <=> Oxalosuccinate. Isocitrate + NADP+ <=> Oxalosuccinate + NADPH + H+ (R01899, EC 1.1.1.42). Catalysed by isocitrate dehydrogenase: CIT40_20755.
Oxalosuccinate <=> 2-Oxoglutarate. Oxalosuccinate <=> 2-Oxoglutarate + CO2 (R00268, EC 1.1.1.42). Catalysed by isocitrate dehydrogenase: CIT40_20755.
2-Oxoglutarate <=> L-Glutamate. L-Glutamate + NADP+ + H2O <=> 2-Oxoglutarate + Ammonia + NADPH + H+ (R00248, EC 1.4.1.13). Catalysed by glutamate synthase (NADPH) large chain: gltB (CIT40_03260); glutamate synthase (NADPH) small chain: CIT40_03255.
5-Oxopentanoate <=> Glutarate. 5-Oxopentanoate + NAD+ + H2O <=> Glutarate + NADH + H+ (R02401, EC 1.2.1.20). Catalysed by succinate-semialdehyde dehydrogenase / glutarate-semialdehyde dehydrogenase: CIT40_31365.
Glutaryl-CoA <=> Crotonoyl-CoA. Glutaryl-CoA + Electron-transferring flavoprotein <=> Crotonoyl-CoA + Reduced electron-transferring flavoprotein + CO2 (R02488, EC 1.3.8.6). Catalysed by glutaryl-CoA dehydrogenase: CIT40_07675.
D-Lysine <=> 6-Amino-2-oxohexanoate (R13034). Catalysed by D-lysine oxidase: CIT40_14110.
